EMBL GEMs Enterococcus mundtii QU 25 QU25: Nitrogen metabolism
Organism: Enterococcus mundtii QU 25 QU25
4 reactions and 3 genes.
The model file names no subsystems; reactions are grouped by the subsystem or pathway that their identifiers have in BiGG, VMH, KEGG or MetaCyc, so a group may be only a fragment of its pathway.

- Allantoin + H2O → Allantoate + H+ in the cytosol. Allantoinase (EC 3.5.2.5), encoded by WP_010734701.1.
- ATP + CO2 + Ammonium ⇌ ADP + Carbamoyl phosphate + 2 H+ in the cytosol. Carbamate kinase (EC 2.7.2.2), encoded by WP_023519002.1 or WP_023519857.1.
- 3 Menaquinol 8 [cytosol] + 2 H+ [periplasm] + Nitrite [periplasm] → 3 Menaquinone 8 [cytosol] + 2 H2O [periplasm] + Ammonium [periplasm]. Nitrite Reductase (Menaquinole-8, periplasm), no gene assigned.
- 2 H+ + H2O + (-)-Ureidoglycolate → CO2 + Glyoxylate + 2 Ammonium in the cytosol. Ureidoglycolate hydrolase (EC 3.5.3.19), no gene assigned.

Genes: WP_010734701.1, WP_023519002.1, WP_023519857.1